One subsystem of Generated by Sylvain (bioasp/meneco), a genome-scale metabolic model of an organism or community that the file does not name: 173 reactions.
The model file names no subsystems; reactions are grouped by the subsystem or pathway that their identifiers have in BiGG, VMH, KEGG or MetaCyc, so a group may be only a fragment of its pathway.

Boundary reactions, extracellular space, both ways: ethanesulfonate; L-Cysteine; L-Tyrosine; L-Methionine; Urea; Sulfate; N-Acetylneuraminate; Nitrite; Mn2+; Chloride; Phosphonate; Isethionic acid; D-Sorbitol; D-Alanine; L-Arabinose; (R)-Pantothenate; Xanthosine; Reduced glutathione; Fe3+; L-Glutamate; Cadmium; Citrate; Ornithine; Deoxycytidine; L-Methionine Sulfoxide; H2O; Glycerol 3-phosphate; Phenethylamine; Guanosine; 2-Dehydro-3-deoxy-D-gluconate; Sucrose; potassium; Fumarate; Adenosylcobalamin; (S)-Propane-1,2-diol; gamma-butyrobetaine; Sulfite; N-Acetyl-D-mannosamine; Ammonium; L-Tryptophan; D-Glucose 6-phosphate; Dimethyl sulfoxide; Melibiose; N-Acetyl-D-glucosamine; Glycerol; L-Aspartate; Orotate; tetradecanoate (n-C14:0); D-Ribose; Hexadecanoate (n-C16:0); L-Carnitine; Deoxyuridine; Propanal; L-Homoserine; octadecanoate (n-C18:0); CO2; Nitrate; Formate; NMN; L-Rhamnose; meso-2,6-Diaminoheptanedioate; L-Lysine; D-Galacturonate; Maltohexaose; Glycine; Dimethyl sulfide; D-Serine; Acetate; L-Fucose; H+; Galactitol; L-Isoleucine; Molybdate; Cob(I)alamin; methanesulfonate; D-Glucosamine; Acetaldehyde; Thiosulfate; D-Fructose; D-Methionine; D-Glucarate; Maltose; Uridine; Butyrate (n-C4:0); D-Mannose 6-phosphate; Propionate (n-C3:0); Sodium; octadecenoate (n-C18:1); Nicotinate; Adenine; Formaldehyde; D-Malate; trimethylamine; 4-Hydroxyphenylacetaldehyde; D-Galactose; L-Lactate; Ferrichrome; D-Mannitol; Co2+; Cobinamide; Guanine; Hg2+; L-Phenylalanine; Thymine; Pyruvate; myo-Inositol; Thymidine; 2-Oxoglutarate; L-Glutamine; D-Mannose; 1,5-Diaminopentane; O2; Taurine; L-Threonine; Succinate; Trehalose; Zinc; butanesulfonate; L-Alanine; Dopamine; L-Leucine; AMP; Deoxyguanosine; GTP; D-Glucuronate; Thiamin; L-Lyxose; Uracil; nickel; Hypoxanthine; Cys-Gly; Glycolate; Spermidine; D-Gluconate; H2; Phosphate; L-Valine; N-Acetyl-D-galactosamine; Putrescine; Ethanolamine; D-Lactate; Hydrogen sulfide; Oxidized glutathione; Hydrogen peroxide; Adenosine; Nitrous oxide; Inosine; Nitric oxide; magnesium; Tyramine.

Boundary reactions, extracellular space, both ways: Phenylpropanoate; D-Galactonate; dTMP; L-Histidine; L-Serine; 4-Aminobutanoate; arsenite; D-Galactarate; Cytosine; Cu2+; Dodecanoate (n-C12:0); Fe2+; Trimethylamine N-oxide; Shikimate; Glycine betaine; Maltotriose; Xanthine; D-Alanyl-D-alanine; Deoxyinosine; sulfoacetate; L-Idonate.

Boundary reactions, cytosol, leaves the system: 4-Hydroxy-benzyl alcohol; 5'-deoxyribose.

Subsystem: Exchange/demand reaction